Pathway: Ubiquinone and other terpenoid-quinone biosynthesis - Enterobacter cloacae ECNIH4
KEGG pathway ecln00130
Organism: Enterobacter cloacae ECNIH4 (Prokaryotes > Bacteria > Enterobacteria > Enterobacter)
Derived from the reference map by orthology, which does not show that the pathway is active here.
Class: Metabolism > Metabolism of cofactors and vitamins

Ubiquinone (UQ), also called coenzyme Q, and plastoquinone (PQ) are electron carriers in oxidative phosphorylation and photosynthesis, respectively. The quinoid nucleus of ubiquinone is derived from the shikimate pathway; 4-hydroxybenzoate is directly formed from chorismate in bacteria, while it can be formed from either chorismate or tyrosine in yeast. The following biosynthesis of terpenoid moiety involves reactions of prenylation, decarboxylation, and three hydroxylations alternating with three methylations. The order of these reactions are somewhat different between bacteria and yeast. Phylloquinone (vitamin K1), menaquinone (vitamin K2), and tocopherol (vitamin E) are fat-soluble vitamins. Phylloquinone is a compound present in all photosynthetic plants serving as a cofactor for photosystem I-mediated electron transport. Menaquinone is an obligatory component of the electron-transfer pathway in bacteria.

## Menaquinone biosynthesis, chorismate (+ polyprenyl-PP) => menaquinol (module M00116, complete in this genome)
Step 1: Chorismate <=> Isochorismate (R01717, EC 5.4.4.2). Catalysed by isochorismate synthase: ECNIH4_16610; menaquinone-specific isochorismate synthase: ECNIH4_07255.
Step 2: Isochorismate => 2-Succinyl-5-enolpyruvyl-6-hydroxy-3-cyclohexene-1-carboxylate. Isochorismate + 2-Oxoglutarate <=> 2-Succinyl-5-enolpyruvyl-6-hydroxy-3-cyclohexene-1-carboxylate + CO2 (R08165, EC 2.2.1.9). Catalysed by 2-succinyl-5-enolpyruvyl-6-hydroxy-3-cyclohexene-1-carboxylate synthase: ECNIH4_07260.
Step 3: 2-Succinyl-5-enolpyruvyl-6-hydroxy-3-cyclohexene-1-carboxylate => (1R,6R)-6-Hydroxy-2-succinylcyclohexa-2,4-diene-1-carboxylate. 2-Succinyl-5-enolpyruvyl-6-hydroxy-3-cyclohexene-1-carboxylate <=> (1R,6R)-6-Hydroxy-2-succinylcyclohexa-2,4-diene-1-carboxylate + Pyruvate (R08166, EC 4.2.99.20). Catalysed by 2-succinyl-6-hydroxy-2,4-cyclohexadiene-1-carboxylate synthase: ECNIH4_07265.
Step 4: (1R,6R)-6-Hydroxy-2-succinylcyclohexa-2,4-diene-1-carboxylate => 2-Succinylbenzoate. 2-Succinylbenzoate + H2O <=> (1R,6R)-6-Hydroxy-2-succinylcyclohexa-2,4-diene-1-carboxylate (R04031, EC 4.2.1.113). Catalysed by o-succinylbenzoate synthase: ECNIH4_07275.
Step 5: 2-Succinylbenzoate => 2-Succinylbenzoyl-CoA. ATP + 2-Succinylbenzoate + CoA <=> AMP + Diphosphate + 2-Succinylbenzoyl-CoA (R04030, EC 6.2.1.26). Catalysed by o-succinylbenzoate---CoA ligase: ECNIH4_07280.
Step 6: 2-Succinylbenzoyl-CoA <=> 1,4-Dihydroxy-2-naphthoyl-CoA. 2-Succinylbenzoyl-CoA <=> 1,4-Dihydroxy-2-naphthoyl-CoA + H2O (R07263, EC 4.1.3.36). Catalysed by naphthoate synthase: ECNIH4_07270.
Step 7: 1,4-Dihydroxy-2-naphthoyl-CoA => 1,4-Dihydroxy-2-naphthoate. 1,4-Dihydroxy-2-naphthoyl-CoA + H2O <=> 1,4-Dihydroxy-2-naphthoate + CoA (R07262, EC 3.1.2.28). Catalysed by 1,4-dihydroxy-2-naphthoyl-CoA hydrolase: ECNIH4_13355.
Step 8: 1,4-Dihydroxy-2-naphthoate + all-trans-Polyprenyl diphosphate => Demethylmenaquinol. all-trans-Polyprenyl diphosphate + 1,4-Dihydroxy-2-naphthoate <=> Demethylmenaquinol + Diphosphate + CO2 (R10757, EC 2.5.1.74). Catalysed by 1,4-dihydroxy-2-naphthoate polyprenyltransferase: ECNIH4_22230.
Step 9: Demethylmenaquinol => Menaquinol. Demethylmenaquinol + S-Adenosyl-L-methionine <=> Menaquinol + S-Adenosyl-L-homocysteine (R09736, EC 2.1.1.163). Catalysed by demethylmenaquinone methyltransferase / 2-methoxy-6-polyprenyl-1,4-benzoquinol methylase: ubiE (ECNIH4_21725).

## Ubiquinone biosynthesis, prokaryotes, chorismate (+ polyprenyl-PP) => ubiquinol (module M00117, complete in this genome)
Step 1: Chorismate <=> 4-Hydroxybenzoate. 4-Hydroxybenzoate + Pyruvate <=> Chorismate (R01302, EC 4.1.3.40). Catalysed by chorismate lyase: ubiC (ECNIH4_21495).
Step 2: 4-Hydroxybenzoate + all-trans-Polyprenyl diphosphate => 4-Hydroxy-3-polyprenylbenzoate. all-trans-Polyprenyl diphosphate + 4-Hydroxybenzoate <=> 4-Hydroxy-3-polyprenylbenzoate + Diphosphate (R05000, EC 2.5.1.39). Catalysed by 4-hydroxybenzoate polyprenyltransferase: ubiA (ECNIH4_21490).
Step 3: 4-Hydroxy-3-polyprenylbenzoate => 2-Polyprenylphenol. 2-Polyprenylphenol + CO2 <=> 4-Hydroxy-3-polyprenylbenzoate (R04985, EC 4.1.1.98). Catalysed by 4-hydroxy-3-polyprenylbenzoate decarboxylase: ECNIH4_21685; flavin prenyltransferase: ECNIH4_07015, ECNIH4_05020.
Step 4: 2-Polyprenylphenol => 2-Polyprenyl-6-hydroxyphenol. 2-Polyprenylphenol + NADPH + H+ + Oxygen <=> 2-Polyprenyl-6-hydroxyphenol + NADP+ + H2O (R08768, EC 1.14.13.240). Catalysed by 2-polyprenylphenol 6-hydroxylase: ECNIH4_04400.
Step 5: 2-Polyprenyl-6-hydroxyphenol => 2-Polyprenyl-6-methoxyphenol. 2-Polyprenyl-6-hydroxyphenol + S-Adenosyl-L-methionine <=> 2-Polyprenyl-6-methoxyphenol + S-Adenosyl-L-homocysteine (R08769, EC 2.1.1.222). Catalysed by 2-polyprenyl-6-hydroxyphenyl methylase / 3-demethylubiquinone-9 3-methyltransferase: ECNIH4_07365.
Step 6: 2-Polyprenyl-6-methoxyphenol => 2-Methoxy-6-all-trans-polyprenyl-1,4-benzoquinol. 2-Polyprenyl-6-methoxyphenol + Oxygen <=> 2-Methoxy-6-all-trans-polyprenyl-1,4-benzoquinol + H2O (R12658, EC 1.14.13.-). Catalysed by 2-octaprenyl-6-methoxyphenol hydroxylase: ECNIH4_04395.
Step 7: 2-Methoxy-6-all-trans-polyprenyl-1,4-benzoquinol => 5-Methoxy-2-methyl-3-(all-trans-polyprenyl)benzene-1,4-diol. S-Adenosyl-L-methionine + 2-Methoxy-6-all-trans-polyprenyl-1,4-benzoquinol <=> S-Adenosyl-L-homocysteine + 5-Methoxy-2-methyl-3-(all-trans-polyprenyl)benzene-1,4-diol (R09737, EC 2.1.1.201). Catalysed by demethylmenaquinone methyltransferase / 2-methoxy-6-polyprenyl-1,4-benzoquinol methylase: ubiE.
Step 8: 5-Methoxy-2-methyl-3-(all-trans-polyprenyl)benzene-1,4-diol => 3-Demethylubiquinol. 5-Methoxy-2-methyl-3-(all-trans-polyprenyl)benzene-1,4-diol + Reduced acceptor + Oxygen <=> 3-Demethylubiquinol + Acceptor + H2O (R12067, EC 1.14.99.60). Catalysed by 3-demethoxyubiquinol 3-hydroxylase: ubiF (ECNIH4_16280).
Step 9: 3-Demethylubiquinol => Ubiquinol. S-Adenosyl-L-methionine + 3-Demethylubiquinol <=> S-Adenosyl-L-homocysteine + Ubiquinol (R12657, EC 2.1.1.64). Catalysed by 2-polyprenyl-6-hydroxyphenyl methylase / 3-demethylubiquinone-9 3-methyltransferase: ECNIH4_07365.

## Further reactions
* Phylloquinone => Phylloquinol. Phylloquinone + NADH + H+ <=> Phylloquinol + NAD+ (R03816, EC 1.6.5.2). Catalysed by NAD(P)H dehydrogenase (quinone): ECNIH4_12285; NAD(P)H dehydrogenase (quinone): ECNIH4_14530; NAD(P)H dehydrogenase (quinone): ECNIH4_20595.
* Links 2-Polyprenyl-3-methyl-6-methoxy-1,4-benzoquinone and 2-Polyprenyl-3-methyl-5-hydroxy-6-methoxy-1,4-benzoquinone. 2-Polyprenyl-3-methyl-6-methoxy-1,4-benzoquinone + Reduced acceptor + Oxygen <=> 2-Polyprenyl-3-methyl-5-hydroxy-6-methoxy-1,4-benzoquinone + Acceptor + H2O (R08775, EC 1.14.13.-). Catalysed by 3-demethoxyubiquinol 3-hydroxylase: ubiF.
* Menaquinone => Menaquinol. Menaquinone + H+ + NADH <=> Menaquinol + NAD+ (R02964, EC 1.6.5.2). Catalysed by NAD(P)H dehydrogenase (quinone): ECNIH4_12285; NAD(P)H dehydrogenase (quinone): ECNIH4_14530; NAD(P)H dehydrogenase (quinone): ECNIH4_20595.
* 2-Polyprenyl-6-methoxyphenol + Oxygen <=> 2-Polyprenyl-6-methoxy-1,4-benzoquinone + H2O (R08773, EC 1.14.13.-). Catalysed by 2-octaprenyl-6-methoxyphenol hydroxylase: ECNIH4_04395.
* 2-Polyprenyl-6-methoxy-1,4-benzoquinone + S-Adenosyl-L-methionine <=> 2-Polyprenyl-3-methyl-6-methoxy-1,4-benzoquinone + S-Adenosyl-L-homocysteine (R08774). Catalysed by demethylmenaquinone methyltransferase / 2-methoxy-6-polyprenyl-1,4-benzoquinol methylase: ubiE.

## Modules complete in this genome
* Menaquinone biosynthesis, chorismate (+ polyprenyl-PP) => menaquinol (M00116)
* Ubiquinone biosynthesis, prokaryotes, chorismate (+ polyprenyl-PP) => ubiquinol (M00117)
* Ubiquinone biosynthesis, O2-independent, prokaryotes, chorismate (+ polyprenyl-PP) => ubiquinol (M00989)
